One subsystem of Serinicoccus-marinus (paromita98/RECONSTRUCTION-OF-GENOME-SCALE-METABOLIC-MODEL), a genome-scale metabolic model of Serinicoccus marinus: 7 reactions and 5 genes.

1. carbonate hydro-lyase (carbon-dioxide-forming), EC 4.2.1.1
   H+ + H2CO3 <-> H2O + CO2  (cytosol)
   Genes: NZ_CP043808_1_2615216_2613993
   KEGG R00132, R10092; MetaNetX MNXR100482

2. 3-oxopropanoate:NADP+ oxidoreductase (CoA-malonylating), EC 1.2.1.18
   NADP + CoA + 3-Oxopropanoate <-> H+ + NADPH + Malonyl-CoA  (cytosol)
   KEGG R00740; MetaNetX MNXR106663

3. 3-Hydroxypropionyl-CoA hydro-lyase, EC 4.2.1.17
   3-Hydroxypropanoyl-CoA <-> H2O + Acrylyl-CoA  (cytosol)
   KEGG R03045; MetaNetX MNXR100691

4. propanoyl-CoA:NADP+ 2-oxidoreductase, EC 1.3.1.84
   NADPH + Acrylyl-CoA -> NADP + Propionyl-CoA  (cytosol)
   Genes: NZ_CP043808_1_1413204_1414136
   KEGG R00919; MetaNetX MNXR102415

5. Acetyl-CoA carbon-dioxide ligase, EC 2.1.3.15
   Acetyl-CoA + carboxybiotin -> Malonyl-CoA + BIOT  (cytosol)
   Genes: NZ_CP043808_1_2273098_2271815 or NZ_CP043808_1_865938_864358

6. biotin-carboxyl-carrier-protein:carbon-dioxide ligase (ADP-forming), EC 6.3.4.14
   ATP + H2CO3 + Holo-[carboxylase] -> Phosphate + H+ + ADP + Carboxybiotin-carboxyl-carrier protein  (cytosol)
   Genes: NZ_CP043808_1_2275202_2276317
   KEGG R04385; MetaNetX MNXR96330

7. Acetyl-CoA:carbon-dioxide ligase (ADP-forming), EC 2.1.3.15
   Acetyl-CoA + Carboxybiotin-carboxyl-carrier protein -> Malonyl-CoA + Holo-[carboxylase]  (cytosol)
   Genes: NZ_CP043808_1_2273098_2271815 or NZ_CP043808_1_865938_864358
   KEGG R04386; MetaNetX MNXR95220

Subsystem: glyoxylate assimilation